Glycolysis / Gluconeogenesis in an organism or community that the file does not name
Subsystem of iECSE_1348 (pascalaldo/bigg_models_data), a genome-scale metabolic model of an organism or community that the file does not name. It holds 22 reactions and 32 genes.
The model file names no subsystems; reactions are grouped by the subsystem or pathway that their identifiers have in BiGG, VMH, KEGG or MetaCyc, so a group may be only a fragment of its pathway.

1. enolase, EC 4.2.1.11
   D-Glycerate 2-phosphate <-> H2O + Phosphoenolpyruvate  (cytosol)
   Genes: ECSE_3037

2. pyruvate kinase, EC 2.7.1.40
   ADP + H+ + Phosphoenolpyruvate -> ATP + Pyruvate  (cytosol)
   Genes: ECSE_2030 or ECSE_1799

3. pyruvate dehydrogenase, EC 1.2.1, 1.2.1.51, 1.2.4.1
   CoA + NAD+ + Pyruvate -> Acetyl-CoA + CO2 + NADH  (cytosol)
   Genes: ECSE_0114 and ECSE_0115 and ECSE_0116

4. phosphoenolpyruvate synthase, EC 2.7.9.2
   ATP + H2O + Pyruvate -> AMP + 2 H+ + Phosphoenolpyruvate + Phosphate  (cytosol)
   Genes: ECSE_1826

5. Glucose-1-phosphatase, EC 3.1.3.10
   D-Glucose 1-phosphate + H2O -> D-Glucose + Phosphate  (periplasm)
   Genes: ECSE_1064

6. phosphoglycerate mutase, EC 5.4.2.1, 5.4.2.11, 5.4.2.12
   D-Glycerate 2-phosphate <-> 3-Phospho-D-glycerate  (cytosol)
   Genes: ECSE_3895 or ECSE_4671 or ECSE_0808

7. phosphoglycerate kinase, EC 2.7.2.3
   3-Phospho-D-glycerate + ATP <-> 3-Phospho-D-glyceroyl phosphate + ADP  (cytosol)
   Genes: ECSE_3190

8. glyceraldehyde-3-phosphate dehydrogenase, EC 1.2.1.12, 1.2.1.59
   Glyceraldehyde 3-phosphate + NAD+ + Phosphate <-> 3-Phospho-D-glyceroyl phosphate + H+ + NADH  (cytosol)
   Genes: ECSE_1950

9. fructose 6-phosphate aldolase, EC 4.1.2
   D-Fructose 6-phosphate <-> Dihydroxyacetone + Glyceraldehyde 3-phosphate  (cytosol)
   Genes: ECSE_0883 or ECSE_4240

10. fructose-bisphosphate aldolase, EC 4.1.2.13
   D-Fructose 1,6-bisphosphate <-> Dihydroxyacetone phosphate + Glyceraldehyde 3-phosphate  (cytosol)
   Genes: ECSE_2366 or ECSE_1944 or ECSE_3189

11. triose-phosphate isomerase, EC 5.3.1.1
   Dihydroxyacetone phosphate <-> Glyceraldehyde 3-phosphate  (cytosol)
   Genes: ECSE_4208

12. fructose-bisphosphatase, EC 3.1.3.11
   D-Fructose 1,6-bisphosphate + H2O -> D-Fructose 6-phosphate + Phosphate  (cytosol)
   Genes: ECSE_4214 or ECSE_4537 or ECSE_3199

13. phosphofructokinase, EC 2.7.1.11
   ATP + D-Fructose 6-phosphate -> ADP + D-Fructose 1,6-bisphosphate + H+  (cytosol)
   Genes: ECSE_4204 or ECSE_1892

14. glucose-6-phosphate isomerase, EC 5.3.1.9
   D-Glucose 6-phosphate <-> D-Fructose 6-phosphate  (cytosol)
   Genes: ECSE_4314

15. glucose-6-phosphate phosphatase, EC 3.1.3.58, 3.1.3.9
   D-Glucose 6-phosphate + H2O -> D-Glucose + Phosphate  (cytosol)
   Genes: ECSE_0880

16. hexokinase (D-glucose:ATP), EC 2.7.1.1, 2.7.1.2
   ATP + D-Glucose -> ADP + D-Glucose 6-phosphate + H+  (cytosol)
   Genes: ECSE_2685

17. 1,4-alpha-glucan branching enzyme (glycogen -> bglycogen), EC 2.4.1.18
   Glycogen -> branching glycogen  (cytosol)
   Genes: ECSE_3701

18. glycogen phosphorylase, EC 2.4.1.1
   branching glycogen + Phosphate -> D-Glucose 1-phosphate  (cytosol)
   Genes: ECSE_3684

19. glucose-1-phosphate adenylyltransferase, EC 2.7.7.27
   ATP + D-Glucose 1-phosphate + H+ -> ADPglucose + Diphosphate  (cytosol)
   Genes: ECSE_3699

20. glycogen synthase (ADPGlc), EC 2.4.1.21
   ADPglucose -> ADP + Glycogen + H+  (cytosol)
   Genes: ECSE_3698

21. glycogen phosphorylase
   Glycogen + Phosphate -> D-Glucose 1-phosphate  (cytosol)
   Genes: ECSE_3684

22. glycogen debranching enzyme (bglycogen -> glycogen), EC 2.4.1.18
   branching glycogen -> Glycogen  (cytosol)
   Genes: ECSE_3700